Pentose phosphate pathway - Enterobacteriaceae bacterium ENNIH2
KEGG pathway ebc00030
Organism: Enterobacteriaceae bacterium ENNIH2 (Prokaryotes > Bacteria > Enterobacteria > unclassified Enterobacteriaceae)
Derived from the reference map by orthology, which does not show that the pathway is active here.
Only part of this genome's gene assignments is listed here.
Class: Metabolism > Carbohydrate metabolism

[Pentose phosphate pathway (Pentose phosphate cycle) (module M00004, complete in this genome)]
Step 1: beta-D-Glucose 6-phosphate => D-Glucono-1,5-lactone 6-phosphate. beta-D-Glucose 6-phosphate + NADP+ <=> D-Glucono-1,5-lactone 6-phosphate + NADPH + H+ (R02736, EC 1.1.1.363, 1.1.1.49). Catalysed by glucose-6-phosphate 1-dehydrogenase: zwf (C2U52_26120). Alternatively: beta-D-Glucose 6-phosphate + NAD+ <=> D-Glucono-1,5-lactone 6-phosphate + NADH + H+ (R10907, EC 1.1.1.363). Catalysed by glucose-6-phosphate 1-dehydrogenase: zwf.
Step 2: D-Glucono-1,5-lactone 6-phosphate => 6-Phospho-D-gluconate. D-Glucono-1,5-lactone 6-phosphate + H2O <=> 6-Phospho-D-gluconate (R02035, EC 3.1.1.31). Catalysed by 6-phosphogluconolactonase: C2U52_28425.
Step 3: 6-Phospho-D-gluconate => D-Ribulose 5-phosphate. 6-Phospho-D-gluconate + NADP+ <=> D-Ribulose 5-phosphate + CO2 + NADPH + H+ (R01528, EC 1.1.1.44). Catalysed by 6-phosphogluconate dehydrogenase: C2U52_18470. Alternatively: 6-Phospho-D-gluconate + NAD+ <=> D-Ribulose 5-phosphate + CO2 + NADH + H+ (R10221, EC 1.1.1.343). Catalysed by 6-phosphogluconate dehydrogenase: C2U52_18470.
Step 4: D-Ribulose 5-phosphate <=> D-Xylulose 5-phosphate (R01529, EC 5.1.3.1). Catalysed by ribulose-phosphate 3-epimerase: C2U52_10280.
Step 5: From the product of step 3: D-Ribulose 5-phosphate <=> D-Ribose 5-phosphate. D-Ribose 5-phosphate <=> D-Ribulose 5-phosphate (R01056, EC 5.3.1.6). Catalysed by ribose 5-phosphate isomerase A: C2U52_13660.
Step 6: D-Ribose 5-phosphate + D-Xylulose 5-phosphate <=> Sedoheptulose 7-phosphate + D-Glyceraldehyde 3-phosphate. Sedoheptulose 7-phosphate + D-Glyceraldehyde 3-phosphate <=> D-Ribose 5-phosphate + D-Xylulose 5-phosphate (R01641, EC 2.2.1.1). Catalysed by transketolase: tkt (C2U52_13620), tkt (C2U52_16230), C2U52_29555, C2U52_29560.
Step 7: Sedoheptulose 7-phosphate + D-Glyceraldehyde 3-phosphate <=> D-Erythrose 4-phosphate + D-Fructose 6-phosphate (R08575, EC 2.2.1.2). Catalysed by transaldolase: tal (C2U52_03410), tal (C2U52_16235).
Step 8: D-Erythrose 4-phosphate + D-Xylulose 5-phosphate <=> D-Fructose 6-phosphate + D-Glyceraldehyde 3-phosphate. D-Fructose 6-phosphate + D-Glyceraldehyde 3-phosphate <=> D-Erythrose 4-phosphate + D-Xylulose 5-phosphate (R01067, EC 2.2.1.1). Catalysed by transketolase: tkt, C2U52_29555, C2U52_29560.
Step 9: D-Fructose 6-phosphate <=> alpha-D-Glucose 6-phosphate. alpha-D-Glucose 6-phosphate <=> D-Fructose 6-phosphate (R13199, EC 5.3.1.9). Catalysed by glucose-6-phosphate isomerase: C2U52_06490.
Step 10: alpha-D-Glucose 6-phosphate <=> beta-D-Glucose 6-phosphate (R02739, EC 5.3.1.9). Catalysed by glucose-6-phosphate isomerase: C2U52_06490.

[Entner-Doudoroff pathway, glucose-6P => glyceraldehyde-3P + pyruvate (module M00008, complete in this genome)]
Step 1: beta-D-Glucose 6-phosphate => D-Glucono-1,5-lactone 6-phosphate. Reaction R02736 (zwf), as in step 1 of module M00004.
Step 2: D-Glucono-1,5-lactone 6-phosphate => 6-Phospho-D-gluconate. Reaction R02035 (C2U52_28425), as in step 2 of module M00004.
Step 3: 6-Phospho-D-gluconate => 2-Dehydro-3-deoxy-6-phospho-D-gluconate. 6-Phospho-D-gluconate <=> 2-Dehydro-3-deoxy-6-phospho-D-gluconate + H2O (R02036, EC 4.2.1.12). Catalysed by phosphogluconate dehydratase: edd (C2U52_26115).
Step 4: 2-Dehydro-3-deoxy-6-phospho-D-gluconate <=> D-Glyceraldehyde 3-phosphate + Pyruvate (R05605, EC 4.1.2.14). Catalysed by 2-dehydro-3-deoxyphosphogluconate aldolase / (4S)-4-hydroxy-2-oxoglutarate aldolase: C2U52_26110.

[Formaldehyde assimilation, ribulose monophosphate pathway (module M00345, partly present)]
Step 1: D-Ribulose 5-phosphate + Formaldehyde <=> D-arabino-Hex-3-ulose 6-phosphate. Reaction R05338.
Step 2: D-arabino-Hex-3-ulose 6-phosphate <=> D-Fructose 6-phosphate. Reaction R05339.
Step 3: D-Fructose 6-phosphate => D-Fructose 1,6-bisphosphate. ATP + D-Fructose 6-phosphate <=> ADP + D-Fructose 1,6-bisphosphate (R00756, EC 2.7.1.11). Catalysed by 6-phosphofructokinase 1: pfkA (C2U52_07665), C2U52_07875; 6-phosphofructokinase 2: C2U52_20805.
Step 4: D-Fructose 1,6-bisphosphate <=> D-Glyceraldehyde 3-phosphate. D-Fructose 1,6-bisphosphate <=> Glycerone phosphate + D-Glyceraldehyde 3-phosphate (R01068, EC 4.1.2.13). Catalysed by fructose-bisphosphate aldolase, class II: C2U52_05885, C2U52_07860, C2U52_08745, C2U52_08750, C2U52_13635; fructose-bisphosphate aldolase, class I: C2U52_18210.

[Further reactions]
- D-Ribose 5-phosphate <=> 5-Phospho-alpha-D-ribose 1-diphosphate. ATP + D-Ribose 5-phosphate <=> AMP + 5-Phospho-alpha-D-ribose 1-diphosphate (R01049, EC 2.7.6.1). Catalysed by ribose-phosphate pyrophosphokinase: C2U52_10405, C2U52_24430.
- 2-Dehydro-3-deoxy-D-gluconate => 2-Dehydro-3-deoxy-6-phospho-D-gluconate. ATP + 2-Dehydro-3-deoxy-D-gluconate <=> ADP + 2-Dehydro-3-deoxy-6-phospho-D-gluconate (R01541, EC 2.7.1.45). Catalysed by 2-dehydro-3-deoxygluconokinase: C2U52_09250, C2U52_09455.
- D-Xylulose 5-phosphate => D-Glyceraldehyde 3-phosphate. D-Xylulose 5-phosphate + Orthophosphate <=> Acetyl phosphate + D-Glyceraldehyde 3-phosphate + H2O (R01621, EC 4.1.2.9). Catalysed by xylulose-5-phosphate/fructose-6-phosphate phosphoketolase: C2U52_24710.
- D-Fructose 1,6-bisphosphate => D-Fructose 6-phosphate. D-Fructose 1,6-bisphosphate + H2O <=> D-Fructose 6-phosphate + Orthophosphate (R00762, EC 3.1.3.11). Catalysed by fructose-1,6-bisphosphatase II: glpX (C2U52_07615); fructose-1,6-bisphosphatase I: C2U52_04580.
- alpha-D-Glucose 6-phosphate <=> beta-D-Fructose 6-phosphate (R02740, EC 5.3.1.9). Catalysed by glucose-6-phosphate isomerase: C2U52_06490.
- D-Gluconic acid => 6-Phospho-D-gluconate. ATP + D-Gluconic acid <=> ADP + 6-Phospho-D-gluconate (R01737, EC 2.7.1.12). Catalysed by gluconokinase: idnK (C2U52_09740), C2U52_10040.
- D-Gluconic acid <=> 2-Keto-D-gluconic acid. D-Gluconic acid + NADP+ <=> 2-Keto-D-gluconic acid + NADPH + H+ (R01739, EC 1.1.1.215). Catalysed by glyoxylate/hydroxypyruvate/2-ketogluconate reductase: C2U52_09240.
- D-Glucono-1,5-lactone => D-Gluconic acid. D-Glucono-1,5-lactone + H2O <=> D-Gluconic acid (R01519, EC 3.1.1.17). Catalysed by gluconolactonase: C2U52_09110.
- D-Ribose <=> D-Ribose 5-phosphate. ATP + D-Ribose <=> ADP + D-Ribose 5-phosphate (R01051, EC 2.7.1.15). Catalysed by ribokinase: C2U52_07780, C2U52_08085, rbsK (C2U52_08460).
- alpha-D-Ribose 1-phosphate <=> D-Ribose 5-phosphate (R01057, EC 5.4.2.2, 5.4.2.7). Catalysed by phosphoglucomutase: C2U52_28740; phosphopentomutase: deoB (C2U52_03555).
- 2-Deoxy-D-ribose 1-phosphate <=> 2-Deoxy-D-ribose 5-phosphate (R02749, EC 5.4.2.7). Catalysed by phosphopentomutase: deoB.
- 2-Deoxy-D-ribose 5-phosphate <=> D-Glyceraldehyde 3-phosphate. 2-Deoxy-D-ribose 5-phosphate <=> D-Glyceraldehyde 3-phosphate + Acetaldehyde (R01066, EC 4.1.2.4). Catalysed by deoxyribose-phosphate aldolase: C2U52_03565.
- Deoxyribose <=> 2-Deoxy-D-ribose 5-phosphate. 2-Deoxy-D-ribose 5-phosphate + ADP <=> Deoxyribose + ATP (R02750, EC 2.7.1.15, 2.7.1.229). Catalysed by ribokinase: C2U52_07780, C2U52_08085, rbsK.
- D-Glucose => D-Glucono-1,5-lactone. D-Glucose + Ubiquinone <=> D-Glucono-1,5-lactone + Ubiquinol (R06620, EC 1.1.5.2). Catalysed by quinoprotein glucose dehydrogenase: C2U52_02740, C2U52_24790.

[Modules complete in this genome]
- Glucuronate degradation, glucuronate => pyruvate + glyceraldehyde-3P (M00061)
- Pentose phosphate pathway (Pentose phosphate cycle) (M00004)
- PRPP biosynthesis, ribose-5P => PRPP (M00005)
- Pentose phosphate pathway, oxidative phase, glucose-6P => ribulose-5P (M00006)
- Pentose phosphate pathway, non-oxidative phase, fructose-6P => ribose-5P (M00007)
- Entner-Doudoroff pathway, glucose-6P => glyceraldehyde-3P + pyruvate (M00008)
- Galacturonate degradation, bacteria, galacturonate => pyruvate + glyceraldehyde-3P (M00631)
